Cardiolipin Biosynthesis CL(i-12:0/i-22:0/a-15:0/18:2(9Z,11Z)) (SMP0054330, PW055238)

Organism: Homo sapiens
Category: Disease

Summary
Cardiolipin (CL) is an important component of the inner mitochondrial membrane where it constitutes about 20% of the total lipid composition. It is essential for the optimal function of numerous enzymes that are involved in mitochondrial energy metabolism. (Wikipedia) Cardiolipin biosynthesis occurs mainly in the mitochondria, but there also exists an alternative synthesis route for CDP-diacylglycerol that takes place in the endoplasmic reticulum. This second route may supplement this pathway. All membrane-localized enzymes are coloured dark green in the image. First, dihydroxyacetone phosphate (or glycerone phosphate) from glycolysis is used by the cytosolic enzyme glycerol-3-phosphate dehydrogenase [NAD(+)] to synthesize sn-glycerol 3-phosphate. Second, the mitochondrial outer membrane enzyme glycerol-3-phosphate acyltransferase esterifies an acyl-group to the sn-1 position of sn-glycerol 3-phosphate to form 1-acyl-sn-glycerol 3-phosphate (lysophosphatidic acid or LPA). Third, the enzyme 1-acyl-sn-glycerol-3-phosphate acyltransferase converts LPA into phosphatidic acid (PA or 1,2-diacyl-sn-glycerol 3-phosphate) by esterifying an acyl-group to the sn-2 position of the glycerol backbone. PA is then transferred to the inner mitochondrial membrane to continue cardiolipin synthesis. Fourth, magnesium-dependent phosphatidate cytidylyltransferase catalyzes the conversion of PA into CDP-diacylglycerol. Fifth, CDP-diacylglycerol--glycerol-3-phosphate 3-phosphatidyltransferase synthesizes phosphatidylglycerophosphate (PGP). Sixth, phosphatidylglycerophosphatase and protein-tyrosine phosphatase dephosphorylates PGP to form phosphatidylglycerol (PG). Last, cardiolipin synthase catalyzes the synthesis of cardiolipin by transferring a phosphatidyl group from a second CDP-diacylglycerol to PG. It requires a divalent metal cation cofactor. Newly synthesized cardiolipins undergo remodeling, a process carried out by the enzyme tafazzin. A mutated tafazzin gene disrupts this post-synthetic remodeling and causes Barth syndrome (BTHS), an X-linked human disease (PMID: 16973164). BTHS patients seem to lack acyl specificity and consequently, many potential cardiolipin species can exist (PMID: 16226238).

Proteins
Phosphatidate cytidylyltransferase 2 (CDS2, O95674); Cardiolipin synthase (CRLS1, Q9UJA2); CDP-diacylglycerol--glycerol-3-phosphate 3-phosphatidyltransferase, mitochondrial (PGS1, Q32NB8); Glycerol-3-phosphate acyltransferase 1, mitochondrial (GPAM, Q9HCL2); Glycerol-3-phosphate dehydrogenase [NAD(+)], cytoplasmic (GPD1, P21695); Phosphatidylglycerophosphatase and protein-tyrosine phosphatase 1 (PTPMT1, Q8WUK0); 1-acyl-sn-glycerol-3-phosphate acyltransferase epsilon (AGPAT5, Q9NUQ2)

Metabolites
CDP-DG(a-15:0/18:2(9Z,11Z)); CDP-DG(i-12:0/i-22:0); CL(i-12:0/i-22:0/a-15:0/18:2(9Z,11Z)); Coenzyme A; Cytidine monophosphate; Cytidine triphosphate; Dihydroxyacetone phosphate; Glycerol 3-phosphate; Hydrogen Ion; Isodocosanoyl-CoA; Isododecanoyl-CoA; LPA(i-12:0/0:0); NAD; NADH; PA(i-12:0/i-22:0); PG(i-12:0/i-22:0); PGP(i-12:0/i-22:0); Phosphate; Pyrophosphate; Water

Reactions
1. NADH + Dihydroxyacetone phosphate + Hydrogen Ion => NAD + Glycerol 3-phosphate; enzyme: Glycerol-3-phosphate dehydrogenase [NAD(+)], cytoplasmic (GPD1)
2. Isododecanoyl-CoA + Glycerol 3-phosphate => Coenzyme A + LPA(i-12:0/0:0); enzyme: Glycerol-3-phosphate acyltransferase 1, mitochondrial (GPAM)
3. LPA(i-12:0/0:0) + Isodocosanoyl-CoA => Coenzyme A + PA(i-12:0/i-22:0); enzyme: 1-acyl-sn-glycerol-3-phosphate acyltransferase epsilon (AGPAT5)
4. PA(i-12:0/i-22:0) + Cytidine triphosphate => CDP-DG(i-12:0/i-22:0) + Pyrophosphate; enzyme: Phosphatidate cytidylyltransferase 2 (CDS2); EC 2.7.7.41
5. CDP-DG(i-12:0/i-22:0) + Glycerol 3-phosphate => Cytidine monophosphate + PGP(i-12:0/i-22:0); enzyme: CDP-diacylglycerol--glycerol-3-phosphate 3-phosphatidyltransferase, mitochondrial (PGS1); EC 2.7.8.5
6. Water + PGP(i-12:0/i-22:0) => PG(i-12:0/i-22:0) + Phosphate; enzyme: Phosphatidylglycerophosphatase and protein-tyrosine phosphatase 1 (PTPMT1)
7. PG(i-12:0/i-22:0) + CDP-DG(a-15:0/18:2(9Z,11Z)) => Cytidine monophosphate + CL(i-12:0/i-22:0/a-15:0/18:2(9Z,11Z)); enzyme: Cardiolipin synthase (CRLS1)

Linked pathways
Glycolysis via Dihydroxyacetone phosphate

References
PMID 16678169, PMID 21173190, PMID 22409430, PMID 18238778, PMID 16460752, PMID 24549054, PMID 7772607, PMID 14702039, PMID 17974005